Pathway: Sulfur cycle - Campylobacter ornithocola
KEGG pathway coj01320
Organism: Campylobacter ornithocola (Prokaryotes > Bacteria > Campylobacterota > Campylobacter)
Projected from a reference pathway through KEGG orthologs, so not all of it need apply to this organism.
Class: Pathway map

## Reactions
  Sulfate => Adenylyl sulfate. ATP + Sulfate <=> Diphosphate + Adenylyl sulfate (R00529, EC 2.7.7.4). Catalysed by sulfate adenylyltransferase: sat (CORN_0247).
  Hydrogen sulfide => L-Cysteine. O-Acetyl-L-serine + Hydrogen sulfide <=> L-Cysteine + Acetate (R00897, EC 2.5.1.47). Catalysed by cysteine synthase: cysK (CORN_1296).

## Modules complete in this genome
  Cysteine biosynthesis, serine => cysteine (M00021)
